A KEGG organism pathway
Organism: Shigella dysenteriae 1617 (serotype 1) (Prokaryotes > Bacteria > Enterobacteria > Shigella) (part 2 of 3)
Derived from the reference map by orthology, which does not show that the pathway is active here.

[Reaction sequence 17 (genes listed for only part of it)]
(6) 2-Succinylbenzoyl-CoA <=> 1,4-Dihydroxy-2-naphthoyl-CoA. 2-Succinylbenzoyl-CoA <=> 1,4-Dihydroxy-2-naphthoyl-CoA + H2O (R07263, EC 4.1.3.36). Catalysed by naphthoate synthase: Asd1617_03317.
(7) 1,4-Dihydroxy-2-naphthoyl-CoA <=> 1,4-Dihydroxy-2-naphthoate. 1,4-Dihydroxy-2-naphthoyl-CoA + H2O <=> 1,4-Dihydroxy-2-naphthoate + CoA (R07262, EC 3.1.2.28). Catalysed by 1,4-dihydroxy-2-naphthoyl-CoA hydrolase: Asd1617_02247.
(8) 1,4-Dihydroxy-2-naphthoate + all-trans-Polyprenyl diphosphate <=> Demethylmenaquinol. all-trans-Polyprenyl diphosphate + 1,4-Dihydroxy-2-naphthoate <=> Demethylmenaquinol + Diphosphate + CO2 (R10757, EC 2.5.1.74). Catalysed by 1,4-dihydroxy-2-naphthoate polyprenyltransferase: Asd1617_05003.
(9) Demethylmenaquinol <=> Menaquinol. Reaction R09736. No gene is listed for this step.

[Reaction sequence 18 (genes listed for only part of it)]
(1) Chorismate <=> 4-Hydroxybenzoate. 4-Hydroxybenzoate + Pyruvate <=> Chorismate (R01302, EC 4.1.3.40). Catalysed by chorismate lyase: Asd1617_05964.
(2) 4-Hydroxybenzoate + all-trans-Polyprenyl diphosphate <=> 4-Hydroxy-3-polyprenylbenzoate. all-trans-Polyprenyl diphosphate + 4-Hydroxybenzoate <=> 4-Hydroxy-3-polyprenylbenzoate + Diphosphate (R05000, EC 2.5.1.39). Catalysed by 4-hydroxybenzoate polyprenyltransferase: Asd1617_05963.
(3) 4-Hydroxy-3-polyprenylbenzoate <=> 2-Polyprenylphenol. 2-Polyprenylphenol + CO2 <=> 4-Hydroxy-3-polyprenylbenzoate (R04985, EC 4.1.1.98). Catalysed by 4-hydroxy-3-polyprenylbenzoate decarboxylase: Asd1617_05125; flavin prenyltransferase: Asd1617_03382, Asd1617_03944.
(4) 2-Polyprenylphenol <=> 2-Polyprenyl-6-hydroxyphenol. 2-Polyprenylphenol + NADPH + H+ + Oxygen <=> 2-Polyprenyl-6-hydroxyphenol + NADP+ + H2O (R08768, EC 1.14.13.240). Catalysed by 2-polyprenylphenol 6-hydroxylase: Asd1617_04240.
(5) 2-Polyprenyl-6-hydroxyphenol <=> 2-Polyprenyl-6-methoxyphenol. 2-Polyprenyl-6-hydroxyphenol + S-Adenosyl-L-methionine <=> 2-Polyprenyl-6-methoxyphenol + S-Adenosyl-L-homocysteine (R08769, EC 2.1.1.222). Catalysed by 2-polyprenyl-6-hydroxyphenyl methylase / 3-demethylubiquinone-9 3-methyltransferase: Asd1617_03271.
(6) 2-Polyprenyl-6-methoxyphenol <=> 2-Methoxy-6-all-trans-polyprenyl-1,4-benzoquinol. 2-Polyprenyl-6-methoxyphenol + Oxygen <=> 2-Methoxy-6-all-trans-polyprenyl-1,4-benzoquinol + H2O (R12658, EC 1.14.13.-). Catalysed by 2-octaprenyl-6-methoxyphenol hydroxylase: Asd1617_04239.
(7) 2-Methoxy-6-all-trans-polyprenyl-1,4-benzoquinol <=> 5-Methoxy-2-methyl-3-(all-trans-polyprenyl)benzene-1,4-diol. Reaction R09737. No gene is listed for this step.
(8) 5-Methoxy-2-methyl-3-(all-trans-polyprenyl)benzene-1,4-diol <=> 3-Demethylubiquinol. 5-Methoxy-2-methyl-3-(all-trans-polyprenyl)benzene-1,4-diol + Reduced acceptor + Oxygen <=> 3-Demethylubiquinol + Acceptor + H2O (R12067, EC 1.14.99.60). Catalysed by 3-demethoxyubiquinol 3-hydroxylase: Asd1617_00763.
(9) 3-Demethylubiquinol <=> Ubiquinol. S-Adenosyl-L-methionine + 3-Demethylubiquinol <=> S-Adenosyl-L-homocysteine + Ubiquinol (R12657, EC 2.1.1.64). Catalysed by 2-polyprenyl-6-hydroxyphenyl methylase / 3-demethylubiquinone-9 3-methyltransferase: Asd1617_03271.

[Reaction sequence 19 (genes listed for only part of it)]
(1) L-Aspartate <=> 4-Phospho-L-aspartate. Reaction R00480 (Asd1617_05541, Asd1617_00001, Asd1617_04967), as in step 1 of reaction sequence 10.
(2) 4-Phospho-L-aspartate <=> L-Aspartate 4-semialdehyde. Reaction R02291 (Asd1617_04728), as in step 2 of reaction sequence 10.
(3) L-Aspartate 4-semialdehyde <=> (2S,4S)-4-Hydroxy-2,3,4,5-tetrahydrodipicolinate. L-Aspartate 4-semialdehyde + Pyruvate <=> (2S,4S)-4-Hydroxy-2,3,4,5-tetrahydrodipicolinate + H2O (R10147, EC 4.3.3.7). Catalysed by 4-hydroxy-tetrahydrodipicolinate synthase: Asd1617_03592.
(4) (2S,4S)-4-Hydroxy-2,3,4,5-tetrahydrodipicolinate <=> 2,3,4,5-Tetrahydrodipicolinate. 2,3,4,5-Tetrahydrodipicolinate + NAD+ + H2O <=> (2S,4S)-4-Hydroxy-2,3,4,5-tetrahydrodipicolinate + NADH + H+ (R04198, EC 1.17.1.8). Catalysed by 4-hydroxy-tetrahydrodipicolinate reductase: Asd1617_00057. Alternatively: 2,3,4,5-Tetrahydrodipicolinate + NADP+ + H2O <=> (2S,4S)-4-Hydroxy-2,3,4,5-tetrahydrodipicolinate + NADPH + H+ (R04199, EC 1.17.1.8). Catalysed by 4-hydroxy-tetrahydrodipicolinate reductase: Asd1617_00057.
(5) 2,3,4,5-Tetrahydrodipicolinate <=> LL-2,6-Diaminoheptanedioate. Reaction R07613. No gene is listed for this step.
(6) LL-2,6-Diaminoheptanedioate <=> meso-2,6-Diaminoheptanedioate (R02735, EC 5.1.1.7). Catalysed by diaminopimelate epimerase: Asd1617_05160.
(7) meso-2,6-Diaminoheptanedioate <=> L-Lysine. meso-2,6-Diaminoheptanedioate <=> L-Lysine + CO2 (R00451, EC 4.1.1.20). Catalysed by diaminopimelate decarboxylase: Asd1617_04089.

[Reaction sequence 20 (genes listed for only part of it)]
(1) Chorismate <=> 4-Hydroxybenzoate. Reaction R01302 (Asd1617_05964), as in step 1 of reaction sequence 18.
(2) 4-Hydroxybenzoate + all-trans-Polyprenyl diphosphate <=> 4-Hydroxy-3-polyprenylbenzoate. Reaction R05000 (Asd1617_05963), as in step 2 of reaction sequence 18.
(3) 4-Hydroxy-3-polyprenylbenzoate <=> 2-Polyprenylphenol. Reaction R04985 (Asd1617_05125, Asd1617_03382, Asd1617_03944), as in step 3 of reaction sequence 18.
(4) 2-Polyprenylphenol <=> 2-Polyprenyl-6-hydroxyphenol. 2-Polyprenylphenol + Prephenate + Acceptor <=> 2-Polyprenyl-6-hydroxyphenol + Phenylpyruvate + CO2 + Reduced acceptor (R13439, EC 1.97.1.15). Catalysed by 2-(all-trans-polyprenyl)phenol 6-hydroxylase (prephenate) UbiU: Asd1617_04446; 2-(all-trans-polyprenyl)phenol 6-hydroxylase (prephenate) UbiV: Asd1617_04447.
(5) 2-Polyprenyl-6-hydroxyphenol <=> 2-Polyprenyl-6-methoxyphenol. Reaction R08769 (Asd1617_03271), as in step 5 of reaction sequence 18.
(6) 2-Polyprenyl-6-methoxyphenol <=> 2-Methoxy-6-all-trans-polyprenyl-1,4-benzoquinol. 2-Polyprenyl-6-methoxyphenol + Prephenate + Acceptor <=> 2-Methoxy-6-all-trans-polyprenyl-1,4-benzoquinol + Phenylpyruvate + CO2 + Reduced acceptor (R13440, EC 1.97.1.15). Catalysed by 2-(all-trans-polyprenyl)phenol 6-hydroxylase (prephenate) UbiU: Asd1617_04446; 2-(all-trans-polyprenyl)phenol 6-hydroxylase (prephenate) UbiV: Asd1617_04447.
(7) 2-Methoxy-6-all-trans-polyprenyl-1,4-benzoquinol <=> 5-Methoxy-2-methyl-3-(all-trans-polyprenyl)benzene-1,4-diol. Reaction R09737. No gene is listed for this step.
(8) 5-Methoxy-2-methyl-3-(all-trans-polyprenyl)benzene-1,4-diol <=> 3-Demethylubiquinol. 5-Methoxy-2-methyl-3-(all-trans-polyprenyl)benzene-1,4-diol + Prephenate + Acceptor <=> 3-Demethylubiquinol + Phenylpyruvate + CO2 + Reduced acceptor (R13441, EC 1.97.1.15). Catalysed by 2-(all-trans-polyprenyl)phenol 6-hydroxylase (prephenate) UbiU: Asd1617_04446; 2-(all-trans-polyprenyl)phenol 6-hydroxylase (prephenate) UbiV: Asd1617_04447.
(9) 3-Demethylubiquinol <=> Ubiquinol. Reaction R12657 (Asd1617_03271), as in step 9 of reaction sequence 18.

[Reaction sequence 21 (genes listed for only part of it)]
(1) Ammonia <=> L-Glutamine. ATP + L-Glutamate + Ammonia <=> ADP + Orthophosphate + L-Glutamine (R00253, EC 6.3.1.2). Catalysed by glutamine synthetase: Asd1617_05093.
(2) L-Glutamine <=> Carbamoyl phosphate. 2 ATP + L-Glutamine + HCO3- + H2O <=> 2 ADP + Orthophosphate + L-Glutamate + Carbamoyl phosphate (R00575, EC 6.3.5.5). Catalysed by carbamoyl-phosphate synthase large subunit: Asd1617_00060; carbamoyl-phosphate synthase small subunit: Asd1617_00059.
(3) Carbamoyl phosphate <=> L-Citrulline. Carbamoyl phosphate + L-Ornithine <=> Orthophosphate + L-Citrulline (R01398, EC 2.1.3.3). Catalysed by ornithine carbamoyltransferase: Asd1617_05608.
(4) L-Citrulline <=> N-(L-Arginino)succinate. ATP + L-Citrulline + L-Aspartate <=> AMP + Diphosphate + N-(L-Arginino)succinate (R01954, EC 6.3.4.5). Catalysed by argininosuccinate synthase: Asd1617_04459.
(5) N-(L-Arginino)succinate <=> L-Arginine. N-(L-Arginino)succinate <=> Fumarate + L-Arginine (R01086, EC 4.3.2.1). Catalysed by argininosuccinate lyase: Asd1617_04988.
(6) L-Arginine <=> CO2 + Ammonia. Reaction R13308. No gene is listed for this step.

[Reaction sequence 22 (genes listed for only part of it)]
(1) D-Glucose 1-phosphate <=> ADP-glucose. ATP + D-Glucose 1-phosphate <=> Diphosphate + ADP-glucose (R00948, EC 2.7.7.27). Catalysed by glucose-1-phosphate adenylyltransferase: Asd1617_04725.
(2) ADP-glucose <=> Amylose. ADP-glucose + Amylose <=> ADP + Amylose (R02421, EC 2.4.1.21). Catalysed by starch synthase: Asd1617_04724.
(3) Amylose <=> Starch (R02110, EC 2.4.1.18). Catalysed by 1,4-alpha-glucan branching enzyme: Asd1617_04727.
(4) Starch <=> Maltodextrin. Reaction R11261. No gene is listed for this step.
(5) Maltodextrin <=> 1-alpha-D-[(1->4)-alpha-D-Glucosyl](n-1)-alpha-D-glucopyranoside. Reaction R01824. No gene is listed for this step.
(6) 1-alpha-D-[(1->4)-alpha-D-Glucosyl](n-1)-alpha-D-glucopyranoside <=> alpha,alpha-Trehalose. Reaction R11256. No gene is listed for this step.

[Further reactions]
- 3-Oxo-OPC8-CoA <=> OPC6-CoA. OPC6-CoA + Acetyl-CoA <=> CoA + 3-Oxo-OPC8-CoA (R07891, EC 2.3.1.16). Catalysed by acetyl-CoA acyltransferase: Asd1617_03418, Asd1617_05123.
- 3-Oxo-OPC6-CoA <=> OPC4-CoA. OPC4-CoA + Acetyl-CoA <=> CoA + 3-Oxo-OPC6-CoA (R07895, EC 2.3.1.16). Catalysed by acetyl-CoA acyltransferase: Asd1617_03418, Asd1617_05123.
- 3-Oxo-OPC4-CoA <=> (+)-7-Isojasmonic acid CoA. (+)-7-Isojasmonic acid CoA + Acetyl-CoA <=> CoA + 3-Oxo-OPC4-CoA (R07899, EC 2.3.1.16). Catalysed by acetyl-CoA acyltransferase: Asd1617_03418, Asd1617_05123.
- Acetyl-CoA <=> Acetoacetyl-CoA. 2 Acetyl-CoA <=> CoA + Acetoacetyl-CoA (R00238, EC 2.3.1.16). Catalysed by acetyl-CoA acyltransferase: Asd1617_03418, Asd1617_05123.
- trans-Anhydromevalonate 5-phosphate <=> Isopentenyl phosphate. trans-Anhydromevalonate 5-phosphate <=> Isopentenyl phosphate + CO2 (R12895, EC 4.1.1.126). Catalysed by flavin prenyltransferase: Asd1617_03382, Asd1617_03944.
- 2-Phosphoglycolate <=> Glycolate. 2-Phosphoglycolate + H2O <=> Glycolate + Orthophosphate (R01334, EC 3.1.3.18). Catalysed by phosphoglycolate phosphatase: Asd1617_04878.
- Glycine <=> L-Serine. 5,10-Methylenetetrahydrofolate + Glycine + H2O <=> Tetrahydrofolate + L-Serine (R00945, EC 2.1.2.1). Catalysed by glycine hydroxymethyltransferase: Asd1617_03694.
- Hydroxypyruvate <=> D-Glycerate. D-Glycerate + NAD+ <=> Hydroxypyruvate + NADH + H+ (R01388, EC 1.1.1.81). Catalysed by glyoxylate/hydroxypyruvate/2-ketogluconate reductase: Asd1617_05705; glyoxylate/hydroxypyruvate reductase: Asd1617_01278.
- Hydroxypyruvate <=> D-Glycerate. D-Glycerate + NADP+ <=> Hydroxypyruvate + NADPH + H+ (R01392, EC 1.1.1.79, 1.1.1.81). Catalysed by glyoxylate/hydroxypyruvate/2-ketogluconate reductase: Asd1617_05705; glyoxylate/hydroxypyruvate reductase: Asd1617_01278.
- Glycine <=> Ammonia. Glycine + Tetrahydrofolate + NAD+ <=> 5,10-Methylenetetrahydrofolate + Ammonia + CO2 + NADH + H+ (R01221, EC 1.4.1.27). Catalysed by glycine cleavage system P protein (glycine dehydrogenase): Asd1617_04243; dihydrolipoyl dehydrogenase: Asd1617_00170; glycine cleavage system T protein (aminomethyltransferase): Asd1617_04241; glycine cleavage system H protein: Asd1617_04242.
- D-Fructose 6-phosphate <=> D-Mannose 6-phosphate. D-Mannose 6-phosphate <=> D-Fructose 6-phosphate (R00772, EC 5.3.1.8). Catalysed by mannose-6-phosphate isomerase: Asd1617_02454.
- Anthraniloyl-CoA <=> 2-Methylquinolin-4-ol. Anthraniloyl-CoA + 2 Malonyl-CoA <=> 2-Methylquinolin-4-ol + 3 CO2 + 3 CoA (R12049, EC 2.3.1.-). Catalysed by acyl carrier protein: Asd1617_02760.
- Indoleglycerol phosphate <=> Indole. Indoleglycerol phosphate <=> Indole + D-Glyceraldehyde 3-phosphate (R02340, EC 4.2.1.20). Catalysed by tryptophan synthase alpha chain: Asd1617_01746; tryptophan synthase beta chain: Asd1617_01747.
- L-Methionine <=> S-Adenosyl-L-methionine. Orthophosphate + Diphosphate + S-Adenosyl-L-methionine <=> ATP + L-Methionine + H2O (R00177, EC 2.5.1.6). Catalysed by S-adenosylmethionine synthetase: Asd1617_04176.
- Prephenate <=> L-Arogenate. Oxaloacetate + L-Arogenate <=> L-Aspartate + Prephenate (R01731, EC 2.6.1.57). Catalysed by aromatic-amino-acid transaminase: Asd1617_05946.
- L-Arogenate <=> L-Phenylalanine. L-Arogenate <=> L-Phenylalanine + H2O + CO2 (R00691, EC 4.2.1.51). Catalysed by chorismate mutase / prephenate dehydratase: Asd1617_03727.
- L-Lysine <=> Cadaverine. L-Lysine <=> Cadaverine + CO2 (R00462, EC 4.1.1.18). Catalysed by lysine decarboxylase: Asd1617_00249, Asd1617_05863.
- L-Glutamate + L-Cysteine => gamma-L-Glutamyl-L-cysteine. ATP + L-Glutamate + L-Cysteine <=> ADP + Orthophosphate + gamma-L-Glutamyl-L-cysteine (R00894, EC 6.3.2.2). Catalysed by glutamate---cysteine ligase: Asd1617_03879.
- trans,trans-Farnesyl diphosphate <=> di-trans,poly-cis-Undecaprenyl diphosphate. trans,trans-Farnesyl diphosphate + 8 Isopentenyl diphosphate <=> di-trans,poly-cis-Undecaprenyl diphosphate + 8 Diphosphate (R06447, EC 2.5.1.31). Catalysed by undecaprenyl diphosphate synthase: Asd1617_00230.
- trans,trans-Farnesyl diphosphate <=> all-trans-Octaprenyl diphosphate. trans,trans-Farnesyl diphosphate + 5 Isopentenyl diphosphate <=> all-trans-Octaprenyl diphosphate + 5 Diphosphate (R09248, EC 2.5.1.90). Catalysed by octaprenyl-diphosphate synthase: Asd1617_04478.
- Acyl-carrier protein + Malonyl-CoA <=> Malonyl-[acyl-carrier protein]. Malonyl-CoA + Acyl-carrier protein <=> CoA + Malonyl-[acyl-carrier protein] (R01626, EC 2.3.1.39). Catalysed by [acyl-carrier-protein] S-malonyltransferase: Asd1617_02762.
- Acetyl-CoA <=> Malonyl-CoA. ATP + Acetyl-CoA + HCO3- <=> ADP + Orthophosphate + Malonyl-CoA (R00742, EC 6.4.1.2). Catalysed by acetyl-CoA carboxylase, biotin carboxylase subunit: Asd1617_04552; acetyl-CoA carboxylase carboxyl transferase subunit alpha: Asd1617_00242, Asd1617_00243; acetyl-CoA carboxylase carboxyl transferase subunit beta: Asd1617_03387; acetyl-CoA carboxylase biotin carboxyl carrier protein: Asd1617_04551.
- Propanoyl-CoA + Acetyl-CoA <=> 2-Methylacetoacetyl-CoA. Propanoyl-CoA + Acetyl-CoA <=> CoA + 2-Methylacetoacetyl-CoA (R00927, EC 2.3.1.16). Catalysed by acetyl-CoA acyltransferase: Asd1617_03418, Asd1617_05123.
- cis-beta-D-Glucosyl-2-hydroxycinnamate <=> cis-2-Hydroxycinnamate. cis-beta-D-Glucosyl-2-hydroxycinnamate + H2O <=> cis-2-Hydroxycinnamate + D-Glucose (R04998, EC 3.2.1.21). Catalysed by beta-glucosidase: Asd1617_02920.
- Malonyl-CoA <=> Dodecanoyl-[acyl-carrier protein]. Malonyl-CoA + Acetyl-CoA <=> Dodecanoyl-[acyl-carrier protein] (R11671). Catalysed by 3-oxoacyl-[acyl-carrier protein] reductase: Asd1617_02761; enoyl-[acyl-carrier protein] reductase I: Asd1617_01794; [acyl-carrier-protein] S-malonyltransferase: Asd1617_02762.
- L-Aspartate <=> Oxaloacetate. L-Aspartate + 2-Oxoglutarate <=> Oxaloacetate + L-Glutamate (R00355, EC 2.6.1.1). Catalysed by aspartate aminotransferase: Asd1617_03139.
- Oxaloacetate <=> Phosphoenolpyruvate. ATP + Oxaloacetate <=> ADP + Phosphoenolpyruvate + CO2 (R00341, EC 4.1.1.49). Catalysed by phosphoenolpyruvate carboxykinase (ATP): Asd1617_04852.
- Pyruvate <=> Phosphoenolpyruvate. ATP + Pyruvate + H2O <=> AMP + Phosphoenolpyruvate + Orthophosphate (R00199, EC 2.7.9.2). Catalysed by pyruvate, water dikinase: Asd1617_02410, Asd1617_02411.
- Pyruvate <=> Phosphoenolpyruvate. ATP + Pyruvate <=> ADP + Phosphoenolpyruvate (R00200, EC 2.7.1.40). Catalysed by pyruvate kinase: Asd1617_01473, Asd1617_02566.
- Pyruvate <=> Acetyl-CoA. Pyruvate + CoA + NAD+ <=> Acetyl-CoA + CO2 + NADH + H+ (R00209, EC 1.2.1.104). Catalysed by pyruvate dehydrogenase E1 component: Asd1617_00168; dihydrolipoyl dehydrogenase: Asd1617_00170; pyruvate dehydrogenase E2 component (dihydrolipoyllysine-residue acetyltransferase): Asd1617_00169.
- Pyruvate <=> Acetyl-CoA. 2 Reduced ferredoxin + Acetyl-CoA + CO2 + 2 H+ <=> 2 Oxidized ferredoxin + Pyruvate + CoA (R01196, EC 1.2.7.1). Catalysed by pyruvate-ferredoxin/flavodoxin oxidoreductase: Asd1617_01939.
- 4-Coumarate <=> 4-Hydroxystyrene. 4-Coumarate <=> 4-Hydroxystyrene + CO2 (R02952, EC 4.1.1.102). Catalysed by flavin prenyltransferase: Asd1617_03382, Asd1617_03944.
- Sinapyl alcohol <=> Syringyl lignin (R03919, EC 1.11.1.21). Catalysed by catalase-peroxidase: Asd1617_04969.
- L-Tyrosine <=> 3-(4-Hydroxyphenyl)pyruvate. L-Tyrosine + 2-Oxoglutarate <=> 3-(4-Hydroxyphenyl)pyruvate + L-Glutamate (R00734, EC 2.6.1.1, 2.6.1.57, 2.6.1.9). Catalysed by aspartate aminotransferase: Asd1617_03139; histidinol-phosphate aminotransferase: Asd1617_03001; aromatic-amino-acid transaminase: Asd1617_05946.
- Coniferyl alcohol <=> Guaiacyl lignin (R02596, EC 1.11.1.21). Catalysed by catalase-peroxidase: Asd1617_04969.
- 4-Coumaryl alcohol <=> p-Hydroxyphenyl lignin (R04007, EC 1.11.1.21). Catalysed by catalase-peroxidase: Asd1617_04969.
- Dimethylallyl diphosphate <=> tRNA containing 6-isopentenyladenosine. Dimethylallyl diphosphate + tRNA adenine <=> Diphosphate + tRNA containing 6-isopentenyladenosine (R01122, EC 2.5.1.75). Catalysed by tRNA dimethylallyltransferase: Asd1617_05797.
- Dimethylallyl diphosphate <=> 1-Hydroxy-2-methyl-2-butenyl 4-diphosphate. Dimethylallyl diphosphate + 2 Oxidized ferredoxin + H2O <=> 1-Hydroxy-2-methyl-2-butenyl 4-diphosphate + 2 Reduced ferredoxin + 2 H+ (R08210, EC 1.17.7.4). Catalysed by 4-hydroxy-3-methylbut-2-en-1-yl diphosphate reductase: Asd1617_00055.
- Menaquinone <=> Menaquinol. Menaquinone + H+ + NADH <=> Menaquinol + NAD+ (R02964, EC 1.6.5.2). Catalysed by NAD(P)H dehydrogenase (quinone): Asd1617_01240; NAD(P)H dehydrogenase (quinone): Asd1617_05747.
- Isochorismate <=> (2S,3S)-2,3-Dihydro-2,3-dihydroxybenzoate. Isochorismate + H2O <=> (2S,3S)-2,3-Dihydro-2,3-dihydroxybenzoate + Pyruvate (R03037, EC 3.3.2.1). Catalysed by bifunctional isochorismate lyase / aryl carrier protein: Asd1617_00681.
- (2S,3S)-2,3-Dihydro-2,3-dihydroxybenzoate <=> 2,3-Dihydroxybenzoate. (2S,3S)-2,3-Dihydro-2,3-dihydroxybenzoate + NAD+ <=> 2,3-Dihydroxybenzoate + NADH + H+ (R01505, EC 1.3.1.28). Catalysed by 2,3-dihydro-2,3-dihydroxybenzoate dehydrogenase: Asd1617_00682.
- 2,3-Dihydroxybenzoate <=> Enterochelin. 6 ATP + 3 2,3-Dihydroxybenzoate + 3 L-Serine <=> Enterochelin + 6 AMP + 6 Diphosphate (R07644, EC 6.3.2.14). Catalysed by bifunctional isochorismate lyase / aryl carrier protein: Asd1617_00681; enterobactin synthetase component D / holo-[acyl-carrier protein] synthase: Asd1617_00663; 2,3-dihydroxybenzoate---[aryl-carrier protein] ligase: Asd1617_00680; L-serine---[L-seryl-carrier protein] ligase: Asd1617_00668.
- Phylloquinol <=> Phylloquinone. Phylloquinone + NADH + H+ <=> Phylloquinol + NAD+ (R03816, EC 1.6.5.2). Catalysed by NAD(P)H dehydrogenase (quinone): Asd1617_01240; NAD(P)H dehydrogenase (quinone): Asd1617_05747.
- L-Valine <=> 3-Methyl-2-oxobutanoic acid. L-Valine + Pyruvate <=> 3-Methyl-2-oxobutanoic acid + L-Alanine (R01215, EC 2.6.1.66). Catalysed by valine--pyruvate aminotransferase: Asd1617_04896; alanine-synthesizing transaminase: Asd1617_03353.
- 2-Oxoglutarate <=> Succinyl-CoA. 2-Oxoglutarate + CoA + NAD+ <=> Succinyl-CoA + CO2 + NADH + H+ (R08549, EC 1.2.1.105). Catalysed by 2-oxoglutarate dehydrogenase E1 component: Asd1617_00839; dihydrolipoyl dehydrogenase: Asd1617_00170; 2-oxoglutarate dehydrogenase E2 component (dihydrolipoamide succinyltransferase): Asd1617_00840.
- L-Glutamate <=> 2-Oxoglutarate. 2 L-Glutamate + NADP+ <=> L-Glutamine + 2-Oxoglutarate + NADPH + H+ (R00114, EC 1.4.1.13). Catalysed by glutamate synthase (NADPH) large chain: Asd1617_04504.
- L-Glutamate <=> L-Glutamyl 5-phosphate. ATP + L-Glutamate <=> ADP + L-Glutamyl 5-phosphate (R00239, EC 2.7.2.11). Catalysed by glutamate 5-kinase: Asd1617_00611.
- L-Glutamate <=> N-Acetyl-L-glutamate. Acetyl-CoA + L-Glutamate <=> CoA + N-Acetyl-L-glutamate (R00259, EC 2.3.1.1). Catalysed by amino-acid N-acetyltransferase: Asd1617_04067.
- N-Acetyl-L-glutamate <=> N-Acetyl-L-glutamate 5-phosphate. ATP + N-Acetyl-L-glutamate <=> ADP + N-Acetyl-L-glutamate 5-phosphate (R02649, EC 2.7.2.8). Catalysed by acetylglutamate kinase: Asd1617_04987.
- Uroporphyrinogen I <=> Coproporphyrinogen I. Uroporphyrinogen I <=> Coproporphyrinogen I + 4 CO2 (R04972, EC 4.1.1.37). Catalysed by uroporphyrinogen decarboxylase: Asd1617_04920.
- 3-Phospho-D-glycerate <=> 3-Phospho-D-glyceroyl phosphate. ATP + 3-Phospho-D-glycerate <=> ADP + 3-Phospho-D-glyceroyl phosphate (R01512, EC 2.7.2.3). Catalysed by phosphoglycerate kinase: Asd1617_04208.
- 3-Phospho-D-glycerate <=> 3-Phosphonooxypyruvate. 3-Phospho-D-glycerate + NAD+ <=> 3-Phosphonooxypyruvate + NADH + H+ (R01513, EC 1.1.1.95). Catalysed by D-3-phosphoglycerate dehydrogenase / 2-oxoglutarate reductase: Asd1617_04234.
- L-Serine <=> Pyruvate. L-Serine <=> Pyruvate + Ammonia (R00220, EC 4.3.1.17, 4.3.1.19). Catalysed by L-serine dehydratase: Asd1617_02295, Asd1617_04042, Asd1617_04409; threonine dehydratase: Asd1617_04415, Asd1617_05208.
- L-Serine <=> O-Phospho-L-serine. O-Phospho-L-serine + H2O <=> L-Serine + Orthophosphate (R00582, EC 3.1.3.3). Catalysed by phosphoserine phosphatase: Asd1617_06128.
- O-Phospho-L-serine <=> 3-Phosphonooxypyruvate. O-Phospho-L-serine + 2-Oxoglutarate <=> 3-Phosphonooxypyruvate + L-Glutamate (R04173, EC 2.6.1.52). Catalysed by phosphoserine aminotransferase: Asd1617_03171.
- L-Cystathionine <=> L-Homocysteine. L-Cystathionine + H2O <=> L-Homocysteine + Ammonia + Pyruvate (R01286, EC 4.4.1.13). Catalysed by cysteine-S-conjugate beta-lyase: Asd1617_04100; cysteine-S-conjugate beta-lyase: Asd1617_02483.
- L-Homocysteine <=> L-Methionine. 5-Methyltetrahydrofolate + L-Homocysteine <=> Tetrahydrofolate + L-Methionine (R00946, EC 2.1.1.13). Catalysed by 5-methyltetrahydrofolate--homocysteine methyltransferase: Asd1617_05669.
- 2-(2'-Methylthio)ethylmalic acid <=> 3-(2'-Methylthio)ethylmalic acid (R08620, EC 4.2.1.170). Catalysed by 3-isopropylmalate/(R)-2-methylmalate dehydratase large subunit: Asd1617_00120.
- 2-Oxo-5-methylthiopentanoic acid <=> Homomethionine. 2-Oxo-5-methylthiopentanoic acid + L-Amino acid <=> Homomethionine + 2-Oxo acid (R08622, EC 2.6.1.-). Catalysed by branched-chain amino acid aminotransferase: Asd1617_05210.
- L-Homocysteine <=> L-Methionine. 5-Methyltetrahydropteroyltri-L-glutamate + L-Homocysteine <=> Tetrahydropteroyltri-L-glutamate + L-Methionine (R04405, EC 2.1.1.14). Catalysed by 5-methyltetrahydropteroyltriglutamate--homocysteine methyltransferase: Asd1617_05137.
- D-Glycerate <=> 2-Phospho-D-glycerate. D-Glycerate + ATP <=> 2-Phospho-D-glycerate + ADP (R08572, EC 2.7.1.165). Catalysed by glycerate 2-kinase: Asd1617_04425.
- 2-Phospho-D-glycerate <=> Phosphoenolpyruvate. 2-Phospho-D-glycerate <=> Phosphoenolpyruvate + H2O (R00658, EC 4.2.1.11). Catalysed by enolase 1/2/3: Asd1617_04016.
- 2-Phospho-D-glycerate <=> 3-Phospho-D-glycerate (R01518, EC 5.4.2.11, 5.4.2.12). Catalysed by 2,3-bisphosphoglycerate-dependent phosphoglycerate mutase: Asd1617_00882; 2,3-bisphosphoglycerate-independent phosphoglycerate mutase: Asd1617_05295; 2,3-bisphosphoglycerate-dependent phosphoglycerate mutase: Asd1617_06135.
- Ammonia <=> Carbamoyl phosphate. ATP + Ammonia + HCO3- <=> ADP + Carbamoyl phosphate + H2O (R00150, EC 2.7.2.2). Catalysed by carbamate kinase: Asd1617_00334.
- Ammonia <=> L-Glutamine. L-Glutamine + H2O <=> L-Glutamate + Ammonia (R00256, EC 3.5.1.2, 6.3.5.5). Catalysed by glutaminase: Asd1617_00562, Asd1617_02184; carbamoyl-phosphate synthase large subunit: Asd1617_00060; carbamoyl-phosphate synthase small subunit: Asd1617_00059.
- L-Proline <=> (S)-1-Pyrroline-5-carboxylate. L-Proline + NAD+ <=> (S)-1-Pyrroline-5-carboxylate + NADH + H+ (R01248, EC 1.5.1.2). Catalysed by pyrroline-5-carboxylate reductase: Asd1617_00454.
- L-Proline <=> (S)-1-Pyrroline-5-carboxylate. L-Proline + NADP+ <=> (S)-1-Pyrroline-5-carboxylate + NADPH + H+ (R01251, EC 1.5.1.2). Catalysed by pyrroline-5-carboxylate reductase: Asd1617_00454.
- L-Proline <=> (S)-1-Pyrroline-5-carboxylate. L-Proline + Quinone <=> (S)-1-Pyrroline-5-carboxylate + Hydroquinone (R01253, EC 1.5.5.2). Catalysed by RHH-type transcriptional regulator, proline utilization regulon repressor / proline dehydrogenase / delta 1-pyrroline-5-carboxylate dehydrogenase: Asd1617_01254.
- ATP + Glycerol <=> ADP + sn-Glycerol 3-phosphate (R00847, EC 2.7.1.30). Catalysed by glycerol kinase: Asd1617_05017.
- Links Glycerol and Glycerone. Glycerol + NAD+ <=> Glycerone + NADH + H+ (R01034, EC 1.1.1.6). Catalysed by glycerol dehydrogenase: Asd1617_04973.
- Phosphatidate <=> CDP-diacylglycerol. CDP-diacylglycerol + H2O <=> CMP + Phosphatidate (R01797, EC 3.6.1.26). Catalysed by CDP-diacylglycerol pyrophosphatase: Asd1617_05029.
- CDP-diacylglycerol <=> Phosphatidylserine. CDP-diacylglycerol + L-Serine <=> CMP + Phosphatidylserine (R01800, EC 2.7.8.8). Catalysed by CDP-diacylglycerol---serine O-phosphatidyltransferase: Asd1617_03805.
- Phosphatidylserine <=> Phosphatidylethanolamine. Phosphatidylserine <=> Phosphatidylethanolamine + CO2 (R02055, EC 4.1.1.65). Catalysed by phosphatidylserine decarboxylase: Asd1617_05816.
- Phosphatidate <=> CDP-diacylglycerol. CTP + Phosphatidate <=> Diphosphate + CDP-diacylglycerol (R01799, EC 2.7.7.41). Catalysed by phosphatidate cytidylyltransferase: Asd1617_00231, Asd1617_02385.
- Phosphatidate <=> 1-Acyl-sn-glycerol 3-phosphate. Phosphatidate + CoA <=> 1-Acyl-sn-glycerol 3-phosphate + Acyl-CoA (R02241, EC 2.3.1.51). Catalysed by 1-acyl-sn-glycerol-3-phosphate acyltransferase: Asd1617_04296.
- 1,2-Diacyl-sn-glycerol <=> Phosphatidate. ATP + 1,2-Diacyl-sn-glycerol <=> ADP + Phosphatidate (R02240, EC 2.7.1.107). Catalysed by diacylglycerol kinase (ATP): Asd1617_05961.
- Phosphatidylcholine <=> (9Z,12Z,15Z)-Octadecatrienoic acid. Phosphatidylcholine + H2O <=> 1-Acyl-sn-glycero-3-phosphocholine + (9Z,12Z,15Z)-Octadecatrienoic acid (R07859, EC 3.1.1.4). Catalysed by phospholipase A1/A2: Asd1617_05146.
- Phosphatidylcholine <=> (9Z,12Z,15Z)-Octadecatrienoic acid. Phosphatidylcholine + H2O <=> 2-Acyl-sn-glycero-3-phosphocholine + (9Z,12Z,15Z)-Octadecatrienoic acid (R07860, EC 3.1.1.32). Catalysed by phospholipase A1/A2: Asd1617_05146.

The pathway described above: Biosynthesis of secondary metabolites - Shigella dysenteriae 1617 (serotype 1)
KEGG pathway sdz01110
